Path2Models BMID000000142121: Glycolysis / Gluconeogenesis
Organism: Bacillus subtilis XF-1
42 reactions and 47 genes.
The model assigns no subsystems; reactions are grouped by the KEGG pathway of their KEGG reaction, so a group may be only a fragment of its pathway. Arrows are two-way because the pipeline did not curate directions.

1. D-fructose-1,6-bisphosphate D-glyceraldehyde-3-phosphate-lyase (glycerone-phosphate-forming), EC 4.1.2.13
   D-fructofuranose 1,6-bisphosphate(4-) <-> D-glyceraldehyde 3-phosphate + glycerone phosphate  (intracellular)
   Genes: C663_3612
   KEGG R01068, R01070

2. D-glyceraldehyde-3-phosphate:NAD+ oxidoreductase (phosphorylating), EC 1.2.1.12, 1.2.1.13, 1.2.1.59
   H(+) + NADH(2-) + 3-phosphonato-D-glyceroyl phosphate(4-) <-> D-glyceraldehyde 3-phosphate + NAD(+) + phosphate  (intracellular)
   Genes: C663_2747 or C663_3274
   KEGG R01061

3. D-glyceraldehyde-3-phosphate aldose-ketose-isomerase, EC 5.3.1.1
   glycerone phosphate <-> D-glyceraldehyde 3-phosphate  (intracellular)
   Genes: C663_3272
   KEGG R01015

4. D-glyceraldehyde-3-phosphate:NADP+ oxidoreductase (phosphorylating), EC 1.2.1.13, 1.2.1.59
   H(+) + 3-phosphonato-D-glyceroyl phosphate(4-) + NADPH <-> NADP(+) + D-glyceraldehyde 3-phosphate + phosphate  (intracellular)
   Genes: C663_2747 or C663_3274
   KEGG R01063

5. Ethanol:NADP+ oxidoreductase, EC 1.1.1.1, 1.1.1.184, 1.1.1.191, 1.1.1.2, 1.1.1.21, 1.1.1.215, 1.1.1.263, 1.1.1.265, 1.1.1.283, 1.1.1.71, 1.1.1.72, 1.1.1.79, 1.1.1.91
   H(+) + NADPH + acetaldehyde <-> ethanol + NADP(+)  (intracellular)
   Genes: C663_2530
   KEGG R00746

6. ethanol:NAD+ oxidoreductase, EC 1.1.1.1, 1.1.1.6, 1.1.1.71, 1.1.1.78
   H(+) + NADH(2-) + acetaldehyde <-> ethanol + NAD(+)  (intracellular)
   Genes: C663_2530
   KEGG R00754

7. ethanol:cytochrome c oxidoreductase, EC 1.1.2.8
   2 H(+) + 2 ferrocytochrome c + acetaldehyde <-> 2 ferricytochrome c + ethanol  (intracellular)
   Genes: C663_2530
   KEGG R05198

8. ethanol:cytochrome c oxidoreductase, EC 1.1.2.7
   2 H(+) + 2 a reduced cytochrome cL + acetaldehyde <-> ethanol + 2 Cytochrome cL  (intracellular)
   Genes: C663_2530
   KEGG R09127

9. (S)-Lactate:NAD+ oxidoreductase, EC 1.1.1.27
   H(+) + NADH(2-) + pyruvate <-> (S)-lactate + NAD(+)  (intracellular)
   Genes: C663_0295
   KEGG R00703

10. enzyme N6-(dihydrolipoyl)lysine:NAD+ oxidoreductase, EC 1.8.1.4
   H(+) + NADH(2-) + Enzyme N6-(lipoyl)lysine <-> dihydrolipoylprotein + NAD(+)  (intracellular)
   Genes: C663_0832 or C663_1504 or C663_2287 or C663_1988 or C663_1989 or C663_2284 or C663_2285 or C663_2286 or C663_0829 or C663_0830 or C663_0831 or C663_1501 or C663_1502 or C663_1503
   KEGG R07618

11. acetyl-CoA:enzyme N6-(dihydrolipoyl)lysine S-acetyltransferase, EC 2.3.1.12
   dihydrolipoylprotein + acetyl-CoA(4-) <-> CoA + [Dihydrolipoyllysine-residue acetyltransferase] S-acetyldihydrolipoyllysine  (intracellular)
   Genes: C663_0831 or C663_1503 or C663_0829 or C663_0830 or C663_0832 or C663_1501 or C663_1502 or C663_1504 or C663_2287
   KEGG R02569

12. R03270, EC 1.2.4.1
   H(+) + [Dihydrolipoyllysine-residue acetyltransferase] S-acetyldihydrolipoyllysine + Thiamine diphosphate <-> 2-Hydroxyethyl-ThPP + Enzyme N6-(lipoyl)lysine  (intracellular)
   Genes: C663_0829 or C663_0830 or C663_1501 or C663_1502 or C663_0831 or C663_0832 or C663_1503 or C663_1504 or C663_2287
   KEGG R03270

13. pyruvate:thiamin diphosphate acetaldehydetransferase (decarboxylating), EC 1.2.4.1, 2.2.1.6, 4.1.1.1
   H(+) + H(+) + pyruvate + Thiamine diphosphate <-> CO(2) + 2-Hydroxyethyl-ThPP  (intracellular)
   Genes: C663_0829 or C663_0830 or C663_1501 or C663_1502 or C663_2673 or C663_2674 or C663_3496 or C663_0831 or C663_0832 or C663_1503 or C663_1504 or C663_2287
   KEGG R00014

14. ATP:oxaloacetate carboxy-lyase (transphosphorylating;phosphoenolpyruvate-forming), EC 4.1.1.49
   CO(2) + ADP + phosphoenolpyruvate <-> ATP + oxaloacetate  (intracellular)
   Genes: C663_2905
   KEGG R00341

15. GTP:oxaloacetate carboxy-lyase (adding GTP;phosphoenolpyruvate-forming), EC 4.1.1.32
   H(+) + oxaloacetate + GTP <-> CO(2) + GDP(2-) + phosphoenolpyruvate  (intracellular)
   Genes: C663_2905
   KEGG R00431

16. pyruvate:ferredoxin 2-oxidoreductase (CoA-acetylating), EC 1.2.7.-, 1.2.7.1
   H(+) + CO(2) + reduced ferredoxin + acetyl-CoA(4-) <-> CoA + oxidized ferredoxin + pyruvate  (intracellular)
   Genes: C663_0829 or C663_0830 or C663_0831 or C663_0832 or C663_1501 or C663_1502 or C663_1503 or C663_1504 or C663_2287
   KEGG R01196

17. ATP:pyruvate 2-O-phosphotransferase, EC 2.7.1.40
   pyruvate + ATP <-> H(+) + ADP + phosphoenolpyruvate  (intracellular)
   Genes: C663_2763 or C663_2146 or C663_1945 or C663_3404
   KEGG R00200

18. 2-phospho-D-glycerate hydro-lyase (phosphoenolpyruvate-forming), EC 4.2.1.11
   H2O + phosphoenolpyruvate <-> 2-phospho-D-glycerate  (intracellular)
   Genes: C663_3270
   KEGG R00658

19. 2-Phospho-D-glycerate 2,3-phosphomutase, EC 5.4.2.1, 5.4.2.4
   3-phospho-D-glycerate <-> 2-phospho-D-glycerate  (intracellular)
   Genes: C663_1356 or C663_3271
   KEGG R01518

20. ITP:oxaloacetate carboxy-lyase (adding ITP; phosphoenolpyruvate-forming), EC 4.1.1.32, 4.1.1.49
   H(+) + CO(2) + phosphoenolpyruvate + IDP <-> ITP(3-) + oxaloacetate  (intracellular)
   Genes: C663_2905
   KEGG R00726

21. ATP:D-fructose-6-phosphate 1-phosphotransferase, EC 2.7.1.11
   H(+) + D-fructofuranose 1,6-bisphosphate(4-) + ADP <-> ATP + beta-D-fructofuranose 6-phosphate(2-)  (intracellular)
   Genes: C663_2764 or C663_3609 or C663_3933
   KEGG R00756, R04779

22. D-Fructose-1,6-bisphosphate 1-phosphohydrolase, EC 3.1.3.11
   H2O + D-fructofuranose 1,6-bisphosphate(4-) <-> beta-D-fructofuranose 6-phosphate(2-) + phosphate  (intracellular)
   Genes: C663_3609 or C663_3933 or C663_2764
   KEGG R00762, R04780

23. alpha-D-Glucose 6-phosphate ketol-isomerase, EC 5.3.1.9
   beta-D-fructofuranose 6-phosphate(2-) <-> alpha-D-glucose 6-phosphate(2-)  (intracellular)
   Genes: C663_2994
   KEGG R02740

24. Protein-N(pai)-phosphohistidine:sugar N(pai)-phosphotransferase, EC 2.7.1.69
   2 H(+) + alpha-D-glucose 6-phosphate(2-) + Protein histidine <-> D-glucopyranose + Protein N(pi)-phospho-L-histidine  (intracellular)
   Genes: C663_2096
   KEGG R02738

25. Protein-N(pai)-phosphohistidine:sugar N(pai)-phosphotransferase, EC 2.7.1.69
   2 H(+) + arbutin 6-phosphate + Protein histidine <-> hydroquinone O-beta-D-glucopyranoside + Protein N(pi)-phospho-L-histidine  (intracellular)
   Genes: C663_0842 or C663_2096
   KEGG R05132

26. Protein-N(pai)-phosphohistidine:sugar N(pai)-phosphotransferase, EC 2.7.1.69
   2 H(+) + salicin-6-phosphate + Protein histidine <-> salicin + Protein N(pi)-phospho-L-histidine  (intracellular)
   Genes: C663_2096
   KEGG R04394

27. alpha-D-Glucose 1-phosphate 1,6-phosphomutase, EC 5.4.2.10, 5.4.2.2, 5.4.2.5, 5.4.2.6, 5.4.2.8
   alpha-D-glucose 6-phosphate(2-) <-> alpha-D-glucose 1-phosphate(2-)  (intracellular)
   Genes: C663_0954
   KEGG R00959

28. alpha-D-Glucose 6-phosphate ketol-isomerase, EC 5.1.3.15, 5.3.1.9
   alpha-D-glucose 6-phosphate(2-) <-> beta-D-glucose 6-phosphate(2-)  (intracellular)
   Genes: C663_2994
   KEGG R02739

29. D-glucose-6-phosphate aldose-ketose-isomerase, EC 5.3.1.9
   beta-D-fructofuranose 6-phosphate(2-) <-> beta-D-glucose 6-phosphate(2-)  (intracellular)
   Genes: C663_2994
   KEGG R00771, R03321

30. ATP:beta-D-glucose 6-phosphotransferase, EC 2.7.1.1, 2.7.1.2
   H(+) + beta-D-glucose 6-phosphate(2-) + ADP <-> beta-D-glucose + ATP  (intracellular)
   Genes: C663_2369
   KEGG R01600

31. Polyphosphate:D-glucose 6-phosphotransferase, EC 2.7.1.63
   beta-D-glucose + an oligophosphate <-> an oligophosphate + beta-D-glucose 6-phosphate(2-)  (intracellular)
   Genes: C663_2369
   KEGG R02187

32. Polyphosphate:D-glucose 6-phosphotransferase, EC 2.7.1.63
   an oligophosphate + alpha-D-glucose <-> an oligophosphate + alpha-D-glucose 6-phosphate(2-)  (intracellular)
   Genes: C663_2369
   KEGG R02189

33. ATP:alpha-D-glucose 6-phosphotransferase, EC 2.7.1.1, 2.7.1.2
   H(+) + alpha-D-glucose 6-phosphate(2-) + ADP <-> ATP + alpha-D-glucose  (intracellular)
   Genes: C663_2369
   KEGG R01786

34. alpha-D-Glucose 6-phosphate phosphohydrolase, EC 3.1.3.9
   H2O + alpha-D-glucose 6-phosphate(2-) <-> phosphate + alpha-D-glucose  (intracellular)
   Genes: C663_2369
   KEGG R01788

35. ADP:D-glucose 6-phosphotransferase, EC 2.7.1.147
   H(+) + AMP + alpha-D-glucose 6-phosphate(2-) <-> ADP + alpha-D-glucose  (intracellular)
   Genes: C663_2369
   KEGG R09085

36. Arbutin 6-phosphate glucohydrolase, EC 3.2.1.86
   H2O + arbutin 6-phosphate <-> hydroquinone + beta-D-glucose 6-phosphate(2-)  (intracellular)
   Genes: C663_0332 or C663_0567 or C663_3769 or C663_3837 or C663_3928
   KEGG R05133

37. Salicin 6-phosphate glucohydrolase, EC 3.2.1.86
   H2O + salicin-6-phosphate <-> salicyl alcohol + beta-D-glucose 6-phosphate(2-)  (intracellular)
   Genes: C663_0332 or C663_0567 or C663_3769 or C663_3837 or C663_3928
   KEGG R05134

38. ADP:D-glucose 6-phosphotransferase, EC 2.7.1.147
   H(+) + AMP + beta-D-glucose 6-phosphate(2-) <-> beta-D-glucose + ADP  (intracellular)
   Genes: C663_2369
   KEGG R09086

39. ADP:D-fructose-6-phosphate 1-phosphotransferase, EC 2.7.1.146
   H(+) + AMP + D-fructofuranose 1,6-bisphosphate(4-) <-> ADP + beta-D-fructofuranose 6-phosphate(2-)  (intracellular)
   Genes: C663_2764 or C663_3609 or C663_3933
   KEGG R05805, R09084

40. ATP:3-phospho-D-glycerate 1-phosphotransferase, EC 2.7.2.3
   3-phosphonato-D-glyceroyl phosphate(4-) + ADP <-> 3-phospho-D-glycerate + ATP  (intracellular)
   Genes: C663_3273
   KEGG R01512

41. Acetate:CoA ligase (AMP-forming), EC 6.2.1.1
   diphosphate(3-) + AMP + acetyl-CoA(4-) <-> CoA + acetate + ATP  (intracellular)
   Genes: C663_2802 or C663_2816
   KEGG R00235

42. Acetate:CoA ligase (ADP-forming), EC 6.2.1.13
   CoA + acetate + ATP <-> acetyl-CoA(4-) + ADP + phosphate  (intracellular)
   Genes: C663_2802 or C663_2816
   KEGG R00229

Genes: C663_3612, C663_2530, C663_0829, C663_0830, C663_1501, C663_1502, C663_2673, C663_2674, C663_3496, C663_0831, C663_0832, C663_1503, C663_1504, C663_2287, C663_0295, C663_2763, C663_2146, C663_1945, C663_3404, C663_3270, C663_1356, C663_3271, C663_2747, C663_3274, C663_3272, C663_2764, C663_3609, C663_3933, C663_2096, C663_2994, C663_0954, C663_2369, C663_1988, C663_1989, C663_2284, C663_2285, C663_2286, C663_3273, C663_0842, C663_0332, C663_0567, C663_3769, C663_3837, C663_3928, C663_2905, C663_2802, C663_2816